# Metabolic pathways - Pseudoalteromonas shioyasakiensis (part 6 of 7)
KEGG pathway psho01100
Organism: Pseudoalteromonas shioyasakiensis (Prokaryotes > Bacteria > other Gammaproteobacteria > Pseudoalteromonas)
The steps and any description are KEGG's general ones. This genome's genes are matched to them by orthology.

Further reactions:
  L-Alanine <=> Pyruvate. L-Alanine + NAD+ + H2O <=> Pyruvate + Ammonia + NADH + H+ (R00396, EC 1.4.1.1). Catalysed by alanine dehydrogenase: ald (KQ246_04250).
  L-Alanine <=> D-Alanine (R00401, EC 5.1.1.1). Catalysed by alanine racemase: alr (KQ246_17075).
  L-Arginine <=> D-Arginine (R00567, EC 5.1.1.10). Catalysed by amino-acid racemase: KQ246_19090.
  D-Arginine <=> 5-Guanidino-2-oxopentanoate. D-Arginine + 2-Oxo acid <=> 5-Guanidino-2-oxopentanoate + D-Amino acid (R02924, EC 2.6.1.21). Catalysed by D-alanine transaminase: KQ246_19210.
  Indole <=> L-Tryptophan. L-Serine + Indole <=> L-Tryptophan + H2O (R00674, EC 4.2.1.20). Catalysed by tryptophan synthase alpha chain: trpA; tryptophan synthase beta chain: trpB.
  Pyridoxal phosphate <=> Pyridoxamine phosphate. Pyridoxamine phosphate + H2O + Oxygen <=> Pyridoxal phosphate + Ammonia + Hydrogen peroxide (R00277, EC 1.4.3.5). Catalysed by pyridoxamine 5'-phosphate oxidase: pdxH.
  O-Phospho-L-serine <=> L-Cysteine. O-Phospho-L-serine + Hydrogen sulfide <=> L-Cysteine + Orthophosphate (R07274, EC 2.5.1.47). Catalysed by cysteine synthase: cysK.
  Thiamine <=> Thiamin monophosphate. ATP + Thiamine <=> ADP + Thiamin monophosphate (R02134, EC 2.7.1.89). Catalysed by thiamine kinase: KQ246_17095.
  Thymine <=> Thymidine. Thymidine + Orthophosphate <=> Thymine + 2-Deoxy-D-ribose 1-phosphate (R01570, EC 2.4.2.2). Catalysed by purine/pyrimidine-nucleoside phosphorylase: KQ246_10955.
  Thymidine <=> dTMP. ATP + Thymidine <=> ADP + dTMP (R01567, EC 2.7.1.21). Catalysed by thymidine kinase: KQ246_18270.
  dTTP <=> dTMP. dTTP + H2O <=> dTMP + Diphosphate (R11323, EC 3.6.1.9, 3.6.1.-). Catalysed by nucleoside triphosphate diphosphatase: mazG; nucleoside triphosphate pyrophosphatase: KQ246_16870.
  dTMP <=> Thymine. dTMP + H2O <=> Thymine + 2-Deoxy-D-ribose 1-phosphate (R12956, EC 3.2.2.10). Catalysed by pyrimidine/purine-5'-nucleotide nucleosidase: ppnN.
  Thymidine <=> dTMP. dTMP + H2O <=> Thymidine + Orthophosphate (R01569, EC 3.1.3.5, 3.1.3.-). Catalysed by 5'/3'-nucleotidase: surE; pyrimidine 5'-nucleotidase: yjjG; 5'-nucleotidase / UDP-sugar diphosphatase: KQ246_02740, ushA.
  Coenzyme F420 <=> Coenzyme F420-3. ATP + Coenzyme F420 + L-Glutamate <=> ADP + Coenzyme F420-3 + Orthophosphate (R09401, EC 6.3.2.32). Catalysed by gamma-F420-2:alpha-L-glutamate ligase: KQ246_19540.
  7,8-Diaminononanoate <=> 8-Amino-7-(carboxyamino)nonanoate. 7,8-Diaminononanoate + CO2 <=> 8-Amino-7-(carboxyamino)nonanoate (R12933, EC 6.3.3.3). Catalysed by dethiobiotin synthetase: bioD.
  3-Hydroxypimeloyl-CoA <=> 3-Oxopimeloyl-CoA. 3-Hydroxypimeloyl-CoA + NAD+ <=> 3-Oxopimeloyl-CoA + NADH + H+ (R05305, EC 1.1.1.35). Catalysed by 3-hydroxyacyl-CoA dehydrogenase / enoyl-CoA hydratase / 3-hydroxybutyryl-CoA epimerase: fadJ.
  3-Oxopimeloyl-CoA <=> Glutaryl-CoA. 3-Oxopimeloyl-CoA + CoA <=> Glutaryl-CoA + Acetyl-CoA (R05586, EC 2.3.1.16). Catalysed by acetyl-CoA acyltransferase: fadI, fadA.
  Biotin <=> Biotinyl-5'-AMP. ATP + Biotin <=> Diphosphate + Biotinyl-5'-AMP (R01074, EC 6.3.4.15). Catalysed by BirA family transcriptional regulator, biotin operon repressor / biotin---[acetyl-CoA-carboxylase] ligase: birA (KQ246_13335).
  Biotinyl-5'-AMP <=> Holo-[carboxylase]. Biotinyl-5'-AMP + Apo-[carboxylase] <=> AMP + Holo-[carboxylase] (R05145, EC 6.3.4.15). Catalysed by BirA family transcriptional regulator, biotin operon repressor / biotin---[acetyl-CoA-carboxylase] ligase: birA.
  HCO3- <=> CO2. HCO3- + H+ <=> CO2 + H2O (R10092, EC 4.2.1.1). Catalysed by carbonic anhydrase: can (KQ246_16015).
  Starch <=> alpha-D-Glucose. Starch + H2O <=> D-Glucose + Starch (R01790, EC 3.2.1.3). Catalysed by glucoamylase: KQ246_06465.
  Maltose <=> D-Glucose. Maltose + H2O <=> 2 D-Glucose (R00028, EC 3.2.1.20). Catalysed by alpha-glucosidase: KQ246_15320.
  Tetrahydrobiopterin <=> 4a-Hydroxytetrahydrobiopterin. L-Phenylalanine + Tetrahydrobiopterin + Oxygen <=> L-Tyrosine + 4a-Hydroxytetrahydrobiopterin (R07211, EC 1.14.16.1). Catalysed by phenylalanine-4-hydroxylase: phhA.
  4a-Hydroxytetrahydrobiopterin <=> Dihydrobiopterin. 4a-Hydroxytetrahydrobiopterin <=> Dihydrobiopterin + H2O (R04734, EC 4.2.1.96). Catalysed by 4a-hydroxytetrahydrobiopterin dehydratase: KQ246_08825.
  Tetrahydrobiopterin <=> 7,8-Dihydrobiopterin. Tetrahydrobiopterin + NADP+ <=> 7,8-Dihydrobiopterin + NADPH + H+ (R11765, EC 1.5.1.3). Catalysed by dihydrofolate reductase: folA.
  Naringenin <=> Naringenin 7-O-beta-D-glucoside. Naringenin 7-O-beta-D-glucoside + H2O <=> Naringenin + beta-D-Glucose (R13081, EC 3.2.1.21). Catalysed by beta-glucosidase: KQ246_20150.
  L-2,4-Diaminobutanoate <=> 1,3-Diaminopropane. L-2,4-Diaminobutanoate <=> 1,3-Diaminopropane + CO2 (R07650, EC 4.1.1.86). Catalysed by L-2,4-diaminobutyrate decarboxylase: KQ246_09540.
  (S)-4-Hydroxymandelonitrile <=> Dhurrin. Dhurrin + H2O <=> (S)-4-Hydroxymandelonitrile + beta-D-Glucose (R10035, EC 3.2.1.21). Catalysed by beta-glucosidase: KQ246_20150.
  Reduced FMN <=> Prenylated FMNH2. Dimethylallyl phosphate + Reduced FMN <=> Prenylated FMNH2 + Orthophosphate (R11225, EC 2.5.1.129). Catalysed by flavin prenyltransferase: KQ246_11190.
  L-Ribulose 5-phosphate <=> L-Ribulose. ATP + L-Ribulose <=> ADP + L-Ribulose 5-phosphate (R02439, EC 2.7.1.16). Catalysed by L-ribulokinase: KQ246_14010.
  S-(Hydroxymethyl)glutathione <=> S-Formylglutathione. S-(Hydroxymethyl)glutathione + NAD+ <=> S-Formylglutathione + NADH + H+ (R06983, EC 1.1.1.284). Catalysed by S-(hydroxymethyl)glutathione dehydrogenase / alcohol dehydrogenase: KQ246_06280.
  S-Formylglutathione <=> Formate. S-Formylglutathione + H2O <=> Formate + Glutathione (R00527, EC 3.1.2.12). Catalysed by S-formylglutathione hydrolase: fghA (KQ246_06285).
  5-Oxoproline <=> L-Glutamate. ATP + 5-Oxoproline + 2 H2O <=> ADP + Orthophosphate + L-Glutamate (R00251, EC 3.5.2.9). Catalysed by 5-oxoprolinase (ATP-hydrolysing) subunit B: pxpB (KQ246_05825); 5-oxoprolinase (ATP-hydrolysing) subunit C: KQ246_05830.
  Propanoate <=> Propanoyl-CoA. ATP + Propanoate + CoA <=> AMP + Diphosphate + Propanoyl-CoA (R00925, EC 6.2.1.1). Catalysed by acetyl-CoA synthetase: acs.
  Propanoate <=> Propanoyl phosphate. ATP + Propanoate <=> ADP + Propanoyl phosphate (R01353, EC 2.7.2.1). Catalysed by acetate kinase: KQ246_04205.
  D-Galactosamine 6-phosphate <=> D-Tagatose 6-phosphate. D-Galactosamine 6-phosphate + H2O <=> D-Tagatose 6-phosphate + Ammonia (R08365, EC 3.5.99.-). Catalysed by D-galactosamine 6-phosphate deaminase/isomerase: KQ246_12010.
  D-Tagatose 6-phosphate <=> D-Tagatose 1,6-bisphosphate. D-Tagatose 6-phosphate + ATP <=> D-Tagatose 1,6-bisphosphate + ADP (R03236, EC 2.7.1.11). Catalysed by ATP-dependent phosphofructokinase / diphosphate-dependent phosphofructokinase: KQ246_18640.
  D-Tagatose 1,6-bisphosphate <=> D-Glyceraldehyde 3-phosphate. D-Tagatose 1,6-bisphosphate <=> Glycerone phosphate + D-Glyceraldehyde 3-phosphate (R01069, EC 4.1.2.40). Catalysed by D-tagatose-1,6-bisphosphate aldolase subunit GatZ/KbaZ: KQ246_12015.
  myo-Inositol 4-phosphate <=> myo-Inositol. myo-Inositol 4-phosphate + H2O <=> myo-Inositol + Orthophosphate (R01186, EC 3.1.3.25). Catalysed by myo-inositol-1(or 4)-monophosphatase: suhB.
  3,4-Dihydroxymandelaldehyde <=> 3,4-Dihydroxyphenylethyleneglycol. 3,4-Dihydroxyphenylethyleneglycol + NAD+ <=> 3,4-Dihydroxymandelaldehyde + NADH + H+ (R04880, EC 1.1.1.1). Catalysed by S-(hydroxymethyl)glutathione dehydrogenase / alcohol dehydrogenase: KQ246_06280; alcohol dehydrogenase, propanol-preferring: adhP.
  L-Glutamate 5-semialdehyde <=> L-Glutamate. L-Glutamate 5-semialdehyde + NAD+ + H2O <=> L-Glutamate + NADH + H+ (R00245, EC 1.2.1.88). Catalysed by RHH-type transcriptional regulator, proline utilization regulon repressor / proline dehydrogenase / delta 1-pyrroline-5-carboxylate dehydrogenase: putA.
  3'-Phosphoadenylyl sulfate <=> Adenylyl sulfate. 3'-Phosphoadenylyl sulfate + H2O <=> Adenylyl sulfate + Orthophosphate (R00508, EC 3.1.3.7). Catalysed by 3'(2'), 5'-bisphosphate nucleotidase: cysQ (KQ246_15085), cysQ (KQ246_15810).
  D-Galactose <=> D-Tagatose (R13545, EC 5.3.1.4). Catalysed by L-arabinose isomerase: araA.
  sn-Glycerol 3-phosphate <=> Glycerone phosphate. sn-Glycerol 3-phosphate + NAD+ <=> Glycerone phosphate + NADH + H+ (R00842, EC 1.1.1.94). Catalysed by glycerol-3-phosphate dehydrogenase (NAD(P)+): gpsA (KQ246_17290).
  sn-Glycerol 3-phosphate <=> Glycerone phosphate. sn-Glycerol 3-phosphate + NADP+ <=> Glycerone phosphate + NADPH + H+ (R00844, EC 1.1.1.94). Catalysed by glycerol-3-phosphate dehydrogenase (NAD(P)+): gpsA.
  1-Organyl-2-lyso-sn-glycero-3-phosphocholine <=> 1-Radyl-2-acyl-sn-glycero-3-phosphocholine. 1-Radyl-2-acyl-sn-glycero-3-phosphocholine + H2O <=> 1-Organyl-2-lyso-sn-glycero-3-phosphocholine + Carboxylate (R07387, EC 3.1.1.4). Catalysed by phospholipase A1/A2: KQ246_15260.
  1,2-Diacyl-sn-glycerol <=> Phosphatidate. ATP + 1,2-Diacyl-sn-glycerol <=> ADP + Phosphatidate (R02240, EC 2.7.1.107). Catalysed by diacylglycerol kinase (ATP): KQ246_08475, KQ246_10980.
  N-Acetyl-D-glucosamine 6-phosphate <=> N-Acetylmuramic acid 6-phosphate. (R)-Lactate + N-Acetyl-D-glucosamine 6-phosphate <=> N-Acetylmuramic acid 6-phosphate + H2O (R08555, EC 4.2.1.126). Catalysed by N-acetylmuramic acid 6-phosphate etherase: murQ (KQ246_10290).
  3-(Methylthio)propanoate <=> 1,2-Dihydroxy-5-(methylthio)pent-1-en-3-one. 1,2-Dihydroxy-5-(methylthio)pent-1-en-3-one + Oxygen <=> 3-(Methylthio)propanoate + Formate + CO (R07363, EC 1.13.11.53). Catalysed by 1,2-dihydroxy-3-keto-5-methylthiopentene dioxygenase: KQ246_13520.
  Phytic acid <=> D-myo-Inositol 1,2,4,5,6-pentakisphosphate. Phytic acid + H2O <=> D-myo-Inositol 1,2,4,5,6-pentakisphosphate + Orthophosphate (R03371, EC 3.1.3.8). Catalysed by 3-phytase: KQ246_09415.
  Globotriaosylceramide <=> Globoside. H2O + Globoside <=> N-Acetyl-D-galactosamine + Globotriaosylceramide (R05963, EC 3.2.1.52). Catalysed by hexosaminidase: KQ246_20320.
  GM3 <=> GM2. GM2 + H2O <=> GM3 + N-Acetyl-D-galactosamine (R06004, EC 3.2.1.52). Catalysed by hexosaminidase: KQ246_20320.
  CDP-diacylglycerol <=> Phosphatidylglycerophosphate. CDP-diacylglycerol + sn-Glycerol 3-phosphate <=> CMP + Phosphatidylglycerophosphate (R01801, EC 2.7.8.5). Catalysed by CDP-diacylglycerol---glycerol-3-phosphate 3-phosphatidyltransferase: pgsA (KQ246_03715).
  Phosphatidylglycerophosphate <=> Phosphatidylglycerol. Phosphatidylglycerophosphate + H2O <=> Phosphatidylglycerol + Orthophosphate (R02029, EC 3.1.3.27). Catalysed by phosphatidylglycerophosphatase A: KQ246_00965.
  Cardiolipin <=> Phosphatidylglycerol. Phosphatidylglycerol + Phosphatidylethanolamine <=> Cardiolipin + Ethanolamine (R11062, EC 2.7.8.-). Catalysed by cardiolipin synthase C: KQ246_20810.
  D-Glucose 6-phosphate <=> D-Glucose. ATP + D-Glucose <=> ADP + D-Glucose 6-phosphate (R00299, EC 2.7.1.2). Catalysed by glucokinase: glk.
  D-Glucose 6-phosphate <=> D-Fructose 6-phosphate (R00771, EC 5.3.1.9). Catalysed by glucose-6-phosphate isomerase: pgi.
  D-Ornithine <=> 5-Amino-2-oxopentanoic acid. D-Ornithine + 2-Oxo acid <=> 5-Amino-2-oxopentanoic acid + D-Amino acid (R02459, EC 2.6.1.21). Catalysed by D-alanine transaminase: KQ246_19210.
  Lactosylceramide sulfate <=> Gangliotriaosylceramide-II3 sulfate. Gangliotriaosylceramide-II3 sulfate + H2O <=> Lactosylceramide sulfate + N-Acetyl-D-galactosamine (R12963, EC 3.2.1.52). Catalysed by hexosaminidase: KQ246_20320.
  Glutathione <=> Cys-Gly. Glutathione + H2O <=> Cys-Gly + L-Glutamate (R00494, EC 3.4.19.13). Catalysed by gamma-glutamyltranspeptidase / glutathione hydrolase: ggt (KQ246_05435), ggt (KQ246_08160), ggt (KQ246_19135).
  Cys-Gly <=> Glycine + L-Cysteine. Cys-Gly + H2O <=> L-Cysteine + Glycine (R00899, EC 3.4.11.1, 3.4.11.23, 3.4.13.-). Catalysed by leucyl aminopeptidase: KQ246_00855; dipeptidase D: KQ246_09305; PepB aminopeptidase: pepB (KQ246_10705).
  Glutathione <=> (5-L-Glutamyl)-L-amino acid. Glutathione + L-Amino acid <=> Cys-Gly + (5-L-Glutamyl)-L-amino acid (R01262, EC 2.3.2.2). Catalysed by gamma-glutamyltranspeptidase / glutathione hydrolase: ggt.
  Glutathione <=> R-S-Glutathione. RX + Glutathione <=> Halide + R-S-Glutathione (R03522, EC 2.5.1.18). Catalysed by glutathione S-transferase: KQ246_02470, KQ246_11805, KQ246_19705.
  R-S-Glutathione <=> R-S-Cysteinylglycine. R-S-Glutathione + H2O <=> R-S-Cysteinylglycine + L-Glutamate (R03916, EC 2.3.2.2). Catalysed by gamma-glutamyltranspeptidase / glutathione hydrolase: ggt.
  R-S-Cysteinylglycine <=> S-Substituted L-cysteine. R-S-Cysteinylglycine + H2O <=> S-Substituted L-cysteine + Glycine (R04951, EC 3.4.11.1, 3.4.11.23, 3.4.13.-). Catalysed by leucyl aminopeptidase: KQ246_00855; dipeptidase D: KQ246_09305; PepB aminopeptidase: pepB.
  Glutathione disulfide <=> Glutathione. 2 Glutathione + NADP+ <=> Glutathione disulfide + NADPH + H+ (R00115, EC 1.8.1.7). Catalysed by glutathione reductase (NADPH): gorA (KQ246_16920).
  Glutathione disulfide <=> Glutathione. Hydrogen peroxide + 2 Glutathione <=> Glutathione disulfide + 2 H2O (R00274, EC 1.11.1.9). Catalysed by glutathione peroxidase: KQ246_06665, KQ246_11795.
  Glutathione disulfide <=> Glutathione. 2 Glutathione + ROOH <=> Glutathione disulfide + H2O + ROH (R12578, EC 1.11.1.27). Catalysed by glutathione-dependent peroxiredoxin: KQ246_01725; glutaredoxin/glutathione-dependent peroxiredoxin: KQ246_16945.
  Nitroalkane <=> Nitrite. Ethylnitronate + Oxygen + Reduced FMN <=> Acetaldehyde + Nitrite + FMN + H2O (R00025, EC 1.13.12.16). Catalysed by nitronate monooxygenase: KQ246_00680.
  Peptide <=> L-Proline. Peptide + H2O <=> L-Proline + Peptide (R00135, EC 3.4.11.5). Catalysed by proline iminopeptidase: KQ246_15240.
  4-Hydroxy-2-oxoglutarate <=> Glyoxylate. 4-Hydroxy-2-oxoglutarate <=> Pyruvate + Glyoxylate (R00470, EC 4.1.3.42). Catalysed by 2-dehydro-3-deoxyphosphogluconate aldolase / (4S)-4-hydroxy-2-oxoglutarate aldolase: eda.
  L-Asparagine <=> L-Aspartate. ATP + L-Aspartate + Ammonia <=> AMP + Diphosphate + L-Asparagine (R00483, EC 6.3.1.1). Catalysed by aspartate--ammonia ligase: asnA (KQ246_17195).
  L-Asparagine <=> L-Aspartate. ATP + L-Aspartate + L-Glutamine + H2O <=> AMP + Diphosphate + L-Asparagine + L-Glutamate (R00578, EC 6.3.5.4). Catalysed by asparagine synthase (glutamine-hydrolysing): asnB (KQ246_05835).
  ITP <=> IDP. ITP + H2O <=> IDP + Orthophosphate (R00719, EC 3.6.1.73). Catalysed by inosine/xanthosine triphosphatase: yjjX (KQ246_11840).
  ITP <=> IMP. ITP + H2O <=> IMP + Diphosphate (R00720, EC 3.6.1.66, 3.6.1.8). Catalysed by nucleoside triphosphate diphosphatase: mazG.
  Ethanol <=> Acetaldehyde. Ethanol + NADP+ <=> Acetaldehyde + NADPH + H+ (R00746, EC 1.1.1.2). Catalysed by alcohol dehydrogenase (NADP+): KQ246_06385.
  Ethanol <=> Acetaldehyde. Ethanol + NAD+ <=> Acetaldehyde + NADH + H+ (R00754, EC 1.1.1.1). Catalysed by S-(hydroxymethyl)glutathione dehydrogenase / alcohol dehydrogenase: KQ246_06280; alcohol dehydrogenase, propanol-preferring: adhP.
  Mannitol <=> D-Fructose. Mannitol + NAD+ <=> D-Fructose + NADH + H+ (R00868, EC 1.1.1.67). Catalysed by mannitol 2-dehydrogenase: KQ246_12515.
  ADP-ribose <=> D-Ribose 5-phosphate. ADP-ribose + H2O <=> AMP + D-Ribose 5-phosphate (R01054, EC 3.6.1.13, 3.6.1.-). Catalysed by ADP-ribose diphosphatase: KQ246_00520; ADP compounds hydrolase: nudE (KQ246_15080).
  2-Oxosuccinamate <=> Oxaloacetate. 2-Oxosuccinamate + H2O <=> Oxaloacetate + Ammonia (R00348, EC 3.5.1.3). Catalysed by omega-amidase: KQ246_13500.
  D-Xylose <=> D-Xylonolactone. D-Xylose + NAD+ <=> D-Xylonolactone + NADH + H+ (R01429, EC 1.1.1.175). Catalysed by D-xylose 1-dehydrogenase: KQ246_13915.
  Cob(I)alamin <=> Cobamide coenzyme. ATP + Cob(I)alamin <=> Triphosphate + Cobamide coenzyme (R01492, EC 2.5.1.17). Catalysed by cob(I)alamin adenosyltransferase: cobO.
  Deoxycytidine <=> dCMP. dCMP + H2O <=> Deoxycytidine + Orthophosphate (R01664, EC 3.1.3.5, 3.1.3.-). Catalysed by 5'/3'-nucleotidase: surE; pyrimidine 5'-nucleotidase: yjjG; 5'-nucleotidase / UDP-sugar diphosphatase: KQ246_02740, ushA.
  Pyridoxal <=> Pyridoxamine. Pyridoxamine + H2O + Oxygen <=> Pyridoxal + Ammonia + Hydrogen peroxide (R01710, EC 1.4.3.5). Catalysed by pyridoxamine 5'-phosphate oxidase: pdxH.
  Pyridoxal <=> Pyridoxine. Pyridoxine + Oxygen <=> Pyridoxal + Hydrogen peroxide (R01711, EC 1.4.3.5). Catalysed by pyridoxamine 5'-phosphate oxidase: pdxH.
  (R)-S-Lactoylglutathione <=> (R)-Lactate. (R)-S-Lactoylglutathione + H2O <=> Glutathione + (R)-Lactate (R01736, EC 3.1.2.6). Catalysed by hydroxyacylglutathione hydrolase: KQ246_05095, gloB (KQ246_07775).
  O-Acetyl-L-homoserine <=> L-Homoserine. Acetyl-CoA + L-Homoserine <=> CoA + O-Acetyl-L-homoserine (R01776, EC 2.3.1.31). Catalysed by homoserine O-acetyltransferase/O-succinyltransferase: KQ246_13670; homoserine O-succinyltransferase/O-acetyltransferase: metA.
  D-Glucosamine <=> D-Glucosamine 6-phosphate. ATP + D-Glucosamine <=> ADP + D-Glucosamine 6-phosphate (R01961, EC 2.7.1.8). Catalysed by glucosamine kinase: KQ246_07475, KQ246_10295, KQ246_17890.
  O-Acetyl-L-homoserine <=> L-Homocysteine. O-Acetyl-L-homoserine + Thiosulfate + Thioredoxin + H+ <=> L-Homocysteine + Sulfite + Thioredoxin disulfide + Acetate (R02026). Catalysed by cystathionine gamma-synthase: metB.
  Arachidonate <=> Phosphatidylcholine. Phosphatidylcholine + H2O <=> 1-Acyl-sn-glycero-3-phosphocholine + Arachidonate (R01317, EC 3.1.1.4). Catalysed by phospholipase A1/A2: KQ246_15260.
  Nicotinamide-beta-riboside <=> Nicotinamide. Nicotinamide-beta-riboside + Orthophosphate <=> Nicotinamide + alpha-D-Ribose 1-phosphate (R02294, EC 2.4.2.1). Catalysed by purine-nucleoside phosphorylase: deoD.
  Nicotinamide-beta-riboside <=> Nicotinamide D-ribonucleotide. Nicotinamide D-ribonucleotide + H2O <=> Nicotinamide-beta-riboside + Orthophosphate (R02323, EC 3.1.3.5). Catalysed by 5'/3'-nucleotidase: surE; 5'-nucleotidase / UDP-sugar diphosphatase: KQ246_02740, ushA.
  Nicotinamide D-ribonucleotide <=> NAD+. NAD+ + H2O <=> AMP + Nicotinamide D-ribonucleotide (R00103, EC 3.6.1.22, 3.6.1.9). Catalysed by NAD+ diphosphatase: nudC; nucleoside triphosphate diphosphatase: mazG.
  Nicotinamide D-ribonucleotide <=> NAD+. ATP + Nicotinamide D-ribonucleotide <=> Diphosphate + NAD+ (R00137, EC 2.7.7.18). Catalysed by nicotinate-nucleotide adenylyltransferase: nadD.
  Nicotinamide D-ribonucleotide <=> Nicotinate D-ribonucleotide. Nicotinamide D-ribonucleotide + H2O <=> Nicotinate D-ribonucleotide + Ammonia (R02322, EC 3.5.1.42). Catalysed by nicotinamide-nucleotide amidase: KQ246_10865.
  Deoxycytidine <=> Deoxyuridine. Deoxycytidine + H2O <=> Deoxyuridine + Ammonia (R02485, EC 3.5.4.5). Catalysed by cytidine deaminase: cdd.
  Deoxyuridine <=> dUMP. ATP + Deoxyuridine <=> ADP + dUMP (R02099, EC 2.7.1.21). Catalysed by thymidine kinase: KQ246_18270.
  Deoxyuridine <=> dUMP. dUMP + H2O <=> Deoxyuridine + Orthophosphate (R02102, EC 3.1.3.5, 3.1.3.-). Catalysed by 5'/3'-nucleotidase: surE; pyrimidine 5'-nucleotidase: yjjG; 5'-nucleotidase / UDP-sugar diphosphatase: KQ246_02740, ushA.
  Deoxyuridine <=> Uracil. Deoxyuridine + Orthophosphate <=> Uracil + 2-Deoxy-D-ribose 1-phosphate (R02484, EC 2.4.2.3, 2.4.2.1). Catalysed by uridine phosphorylase: udp; purine-nucleoside phosphorylase: deoD.
  (R)-Lactaldehyde <=> Methylglyoxal. (R)-Lactaldehyde + NAD+ <=> Methylglyoxal + NADH + H+ (R02527, EC 1.1.1.79). Catalysed by glyoxylate/hydroxypyruvate reductase: KQ246_02875.
  (R)-S-Lactoylglutathione <=> Methylglyoxal. (R)-S-Lactoylglutathione <=> Glutathione + Methylglyoxal (R02530, EC 4.4.1.5). Catalysed by lactoylglutathione lyase: gloA (KQ246_03375), gloA (KQ246_05670).
  beta-D-Fructose 6-phosphate <=> alpha-D-Glucose 6-phosphate. alpha-D-Glucose 6-phosphate <=> beta-D-Fructose 6-phosphate (R02740, EC 5.3.1.9). Catalysed by glucose-6-phosphate isomerase: pgi.
  2-Deoxy-D-ribose 1-phosphate <=> 2-Deoxy-D-ribose 5-phosphate (R02749, EC 5.4.2.7). Catalysed by phosphopentomutase: KQ246_19355.
  2-Deoxy-D-ribose 5-phosphate <=> D-Glyceraldehyde 3-phosphate. 2-Deoxy-D-ribose 5-phosphate <=> D-Glyceraldehyde 3-phosphate + Acetaldehyde (R01066, EC 4.1.2.4). Catalysed by deoxyribose-phosphate aldolase: deoC (KQ246_15840).
  3-Oxoacyl-[acyl-carrier protein] <=> (3R)-3-Hydroxyacyl-[acyl-carrier protein]. (3R)-3-Hydroxyacyl-[acyl-carrier protein] + NADP+ <=> 3-Oxoacyl-[acyl-carrier protein] + NADPH + H+ (R02767, EC 1.1.1.100). Catalysed by 3-oxoacyl-[acyl-carrier protein] reductase: KQ246_01965, fabG, KQ246_05690.
  (3R)-3-Hydroxyacyl-[acyl-carrier protein] <=> trans-2,3-Dehydroacyl-[acyl-carrier protein]. (3R)-3-Hydroxyacyl-[acyl-carrier protein] <=> trans-2,3-Dehydroacyl-[acyl-carrier protein] + H2O (R10208, EC 4.2.1.59). Catalysed by 3-hydroxyacyl-[acyl-carrier protein] dehydratase / trans-2-decenoyl-[acyl-carrier protein] isomerase: fabA; 3-hydroxyacyl-[acyl-carrier-protein] dehydratase: fabZ.
  UDP-N-acetylmuramoyl-L-alanine <=> UDP-N-acetylmuramoyl-L-alanyl-D-glutamate. ATP + UDP-N-acetylmuramoyl-L-alanine + D-Glutamate <=> ADP + Orthophosphate + UDP-N-acetylmuramoyl-L-alanyl-D-glutamate (R02783, EC 6.3.2.9). Catalysed by UDP-N-acetylmuramoylalanine--D-glutamate ligase: murD (KQ246_11890).
  UDPMurNAc(oyl-L-Ala-D-gamma-Glu-L-Lys-D-Ala-D-Ala) <=> MurAc(oyl-L-Ala-D-gamma-Glu-L-Lys-D-Ala-D-Ala)-diphospho-undecaprenol. UDPMurNAc(oyl-L-Ala-D-gamma-Glu-L-Lys-D-Ala-D-Ala) + di-trans,poly-cis-Undecaprenyl phosphate <=> UMP + MurAc(oyl-L-Ala-D-gamma-Glu-L-Lys-D-Ala-D-Ala)-diphospho-undecaprenol (R05629, EC 2.7.8.13). Catalysed by phospho-N-acetylmuramoyl-pentapeptide-transferase: mraY.
  MurAc(oyl-L-Ala-D-gamma-Glu-L-Lys-D-Ala-D-Ala)-diphospho-undecaprenol <=> Undecaprenyl-diphospho-N-acetylmuramoyl-(N-acetylglucosamine)-L-alanyl-gamma-D-glutamyl-L-lysyl-D-alanyl-D-alanine. MurAc(oyl-L-Ala-D-gamma-Glu-L-Lys-D-Ala-D-Ala)-diphospho-undecaprenol + UDP-N-acetyl-alpha-D-glucosamine <=> Undecaprenyl-diphospho-N-acetylmuramoyl-(N-acetylglucosamine)-L-alanyl-gamma-D-glutamyl-L-lysyl-D-alanyl-D-alanine + UDP (R05662, EC 2.4.1.227). Catalysed by UDP-N-acetylglucosamine--N-acetylmuramyl-(pentapeptide) pyrophosphoryl-undecaprenol N-acetylglucosamine transferase: murG.
  Pantetheine <=> Pantetheine 4'-phosphate. ATP + Pantetheine <=> ADP + Pantetheine 4'-phosphate (R02971, EC 2.7.1.33). Catalysed by type III pantothenate kinase: KQ246_13330.
  Leukotriene B4 <=> Leukotriene A4. Leukotriene A4 + H2O <=> Leukotriene B4 (R03057, EC 3.3.2.6). Catalysed by leukotriene-A4 hydrolase: KQ246_13345.
  UDP-N-acetylmuramoyl-L-alanine <=> UDP-N-acetylmuramate. ATP + UDP-N-acetylmuramate + L-Alanine <=> ADP + Orthophosphate + UDP-N-acetylmuramoyl-L-alanine (R03193, EC 6.3.2.8). Catalysed by UDP-N-acetylmuramate--alanine ligase: murC (KQ246_11875).
  O-Acetyl-L-homoserine <=> L-Cystathionine. O-Acetyl-L-homoserine + L-Cysteine <=> L-Cystathionine + Acetate (R03217, EC 2.5.1.48). Catalysed by cystathionine gamma-synthase: metB.
  3'-AMP <=> Adenosine. 3'-AMP + H2O <=> Adenosine + Orthophosphate (R01562, EC 3.1.3.6). Catalysed by 5'/3'-nucleotidase: surE.
  3'-UMP <=> Uridine. 3'-UMP + H2O <=> Uridine + Orthophosphate (R01877, EC 3.1.3.6). Catalysed by 5'/3'-nucleotidase: surE.
  Carbamate <=> Carbamoyl phosphate. ATP + Carbamate <=> ADP + Carbamoyl phosphate (R01395, EC 6.3.5.5). Catalysed by carbamoyl-phosphate synthase small subunit: carA.
  Linoleate <=> Phosphatidylcholine. Phosphatidylcholine + H2O <=> 1-Acyl-sn-glycero-3-phosphocholine + Linoleate (R07064, EC 3.1.1.4). Catalysed by phospholipase A1/A2: KQ246_15260.
  Glutaminyl-tRNA <=> L-Glutamine. ATP + L-Glutamine + tRNA(Gln) <=> AMP + Diphosphate + Glutaminyl-tRNA (R03652, EC 6.1.1.18). Catalysed by glutaminyl-tRNA synthetase: glnS (KQ246_05975).
  Phylloquinone <=> Phylloquinol. Phylloquinone + NADH + H+ <=> Phylloquinol + NAD+ (R03816, EC 1.6.5.2). Catalysed by NAD(P)H dehydrogenase (quinone): wrbA.
  3'-CMP <=> Cytidine. 3'-CMP + H2O <=> Cytidine + Orthophosphate (R02370, EC 3.1.3.6). Catalysed by 5'/3'-nucleotidase: surE.
  3-Hydroxyisovaleryl-CoA <=> 3-Methylcrotonyl-CoA. 3-Hydroxyisovaleryl-CoA <=> 3-Methylcrotonyl-CoA + H2O (R04137, EC 4.2.1.17). Catalysed by 3-hydroxyacyl-CoA dehydrogenase / enoyl-CoA hydratase / 3-hydroxybutyryl-CoA epimerase: fadJ.
  Globoside <=> alpha-D-Galactosyl-(1->4)-beta-D-galactosyl-(1->4)-beta-D-glucosyl-(1<->1)-ceramide. alpha-D-Galactosyl-(1->4)-beta-D-galactosyl-(1->4)-beta-D-glucosyl-(1<->1)-ceramide + N-Acetyl-D-galactosamine <=> Globoside + H2O (R04184, EC 3.2.1.52). Catalysed by hexosaminidase: KQ246_20320.
  (2S,3S)-3-Hydroxy-2-methylbutanoyl-CoA <=> 2-Methylacetoacetyl-CoA. (2S,3S)-3-Hydroxy-2-methylbutanoyl-CoA + NAD+ <=> 2-Methylacetoacetyl-CoA + NADH + H+ (R04203, EC 1.1.1.35). Catalysed by 3-hydroxyacyl-CoA dehydrogenase / enoyl-CoA hydratase / 3-hydroxybutyryl-CoA epimerase: fadJ.
  (2S,3S)-3-Hydroxy-2-methylbutanoyl-CoA <=> 2-Methylbut-2-enoyl-CoA. (2S,3S)-3-Hydroxy-2-methylbutanoyl-CoA <=> 2-Methylbut-2-enoyl-CoA + H2O (R04204, EC 4.2.1.17). Catalysed by 3-hydroxyacyl-CoA dehydrogenase / enoyl-CoA hydratase / 3-hydroxybutyryl-CoA epimerase: fadJ.
  N-Acetyl-D-galactosaminyl-(N-acetylneuraminyl)-D-galactosyl-D-glucosylceramide <=> GM3. N-Acetyl-D-galactosaminyl-(N-acetylneuraminyl)-D-galactosyl-D-glucosylceramide + H2O <=> GM3 + N-Acetyl-D-galactosamine (R04586, EC 3.2.1.52). Catalysed by hexosaminidase: KQ246_20320.
  L-Selenocysteine <=> L-Selenocystathionine. O-Phosphorylhomoserine + L-Selenocysteine <=> L-Selenocystathionine + Orthophosphate (R04944, EC 2.5.1.48). Catalysed by cystathionine gamma-synthase: metB.
  L-Selenocystathionine <=> Selenohomocysteine. L-Selenocystathionine + H2O <=> Selenohomocysteine + Ammonia + Pyruvate (R04941, EC 4.4.1.13). Catalysed by cysteine-S-conjugate beta-lyase: KQ246_07450.
  Selenohomocysteine <=> L-Selenomethionine. Selenohomocysteine + 5-Methyltetrahydropteroyltri-L-glutamate <=> L-Selenomethionine + Tetrahydropteroyltri-L-glutamate (R09365, EC 2.1.1.13, 2.1.1.14). Catalysed by 5-methyltetrahydrofolate--homocysteine methyltransferase: KQ246_01370; 5-methyltetrahydropteroyltriglutamate--homocysteine methyltransferase: KQ246_19845.
  L-Selenomethionine <=> Methaneselenol. L-Selenomethionine + H2O <=> Methaneselenol + Ammonia + 2-Oxobutanoate (R04770, EC 4.4.1.11). Catalysed by methionine-gamma-lyase: megL.
  L-Selenomethionine <=> Selenomethionyl-tRNA(Met). ATP + L-Selenomethionine + tRNA(Met) <=> AMP + Diphosphate + Selenomethionyl-tRNA(Met) (R04773, EC 6.1.1.10). Catalysed by methionyl-tRNA synthetase: metG (KQ246_04090).
  L-Selenocysteine <=> L-Selenocystathionine. O-Succinyl-L-homoserine + L-Selenocysteine <=> L-Selenocystathionine + Succinate (R04946, EC 2.5.1.48). Catalysed by cystathionine gamma-synthase: metB.
  GA2 <=> Lactosylceramide. GA2 + H2O <=> Lactosylceramide + N-Acetyl-D-galactosamine (R03492, EC 3.2.1.52). Catalysed by hexosaminidase: KQ246_20320.
  Guanosine 3'-phosphate <=> Guanosine. Guanosine 3'-phosphate + H2O <=> Guanosine + Orthophosphate (R02148, EC 3.1.3.6). Catalysed by 5'/3'-nucleotidase: surE.
  trans-3-Chloroallyl aldehyde <=> trans-3-Chloro-2-propene-1-ol. trans-3-Chloro-2-propene-1-ol + NAD+ <=> trans-3-Chloroallyl aldehyde + NADH + H+ (R05233, EC 1.1.1.1). Catalysed by S-(hydroxymethyl)glutathione dehydrogenase / alcohol dehydrogenase: KQ246_06280; alcohol dehydrogenase, propanol-preferring: adhP.
  cis-3-Chloroallyl aldehyde <=> cis-3-Chloro-2-propene-1-ol. cis-3-Chloro-2-propene-1-ol + NAD+ <=> cis-3-Chloroallyl aldehyde + NADH + H+ (R05234, EC 1.1.1.1). Catalysed by S-(hydroxymethyl)glutathione dehydrogenase / alcohol dehydrogenase: KQ246_06280; alcohol dehydrogenase, propanol-preferring: adhP.
  cis-2-Chloro-4-carboxymethylenebut-2-en-1,4-olide <=> 2-Chloromaleylacetate. cis-2-Chloro-4-carboxymethylenebut-2-en-1,4-olide + H2O <=> 2-Chloromaleylacetate (R05511, EC 3.1.1.45). Catalysed by carboxymethylenebutenolidase: KQ246_01440, KQ246_09235.
  Reduced riboflavin <=> Riboflavin. Reduced riboflavin + NADP+ <=> Riboflavin + NADPH + H+ (R05707, EC 1.5.1.41). Catalysed by NAD(P)H-flavin reductase: fre.
  L-Allothreonine <=> Glycine. L-Allothreonine <=> Glycine + Acetaldehyde (R06171, EC 4.1.2.48). Catalysed by threonine aldolase: ltaE.
  1-(1-Alkenyl)-sn-glycero-3-phosphoethanolamine <=> O-1-Alk-1-enyl-2-acyl-sn-glycero-3-phosphoethanolamine. O-1-Alk-1-enyl-2-acyl-sn-glycero-3-phosphoethanolamine + H2O <=> 1-(1-Alkenyl)-sn-glycero-3-phosphoethanolamine + Carboxylate (R07379, EC 3.1.1.4). Catalysed by phospholipase A1/A2: KQ246_15260.
  4-Fluoromuconolactone <=> 2-Maleylacetate. 4-Fluoromuconolactone + H2O <=> 2-Maleylacetate + Hydrofluoric acid (R08121, EC 3.1.1.45). Catalysed by carboxymethylenebutenolidase: KQ246_01440, KQ246_09235.
  N-Acetyl-D-galactosamine 6-phosphate <=> D-Galactosamine 6-phosphate. N-Acetyl-D-galactosamine 6-phosphate + H2O <=> D-Galactosamine 6-phosphate + Acetate (R05168, EC 3.5.1.-). Catalysed by N-acetylgalactosamine-6-phosphate deacetylase: nagA (KQ246_12000).
  Reduced riboflavin <=> Riboflavin. Reduced riboflavin + NAD+ <=> Riboflavin + NADH + H+ (R09750, EC 1.5.1.41). Catalysed by NAD(P)H-flavin reductase: fre.
  scyllo-Inositol <=> 2,4,6/3,5-Pentahydroxycyclohexanone. scyllo-Inositol + NADP+ <=> 2,4,6/3,5-Pentahydroxycyclohexanone + NADPH + H+ (R09954, EC 1.1.1.-). Catalysed by scyllo-inositol 2-dehydrogenase (NADP+): KQ246_20640.
  Linamarin <=> Acetone cyanohydrin. Linamarin + H2O <=> Acetone cyanohydrin + beta-D-Glucose (R10040, EC 3.2.1.21). Catalysed by beta-glucosidase: KQ246_20150.
  (S)-2-Aminobutanoate <=> 2-Oxobutanoate. (S)-2-Aminobutanoate + 2-Oxoglutarate <=> 2-Oxobutanoate + L-Glutamate (R10991, EC 2.6.1.42). Catalysed by branched-chain amino acid aminotransferase: KQ246_04515.
  gamma-L-Glutamyl-L-2-aminobutyrate <=> Ophthalmate. ATP + gamma-L-Glutamyl-L-2-aminobutyrate + Glycine <=> ADP + Orthophosphate + Ophthalmate (R10994, EC 6.3.2.3). Catalysed by glutathione synthase: gshB.
  H. pylori KDO2-lipid IVA <=> Stearoyl-KDO2-lipid IVA. Octadecanoyl-[acyl-carrier protein] + H. pylori KDO2-lipid IVA <=> Stearoyl-KDO2-lipid IVA + Acyl-carrier protein (R12193, EC 2.3.1.-). Catalysed by Kdo2-lipid IVA lauroyltransferase/acyltransferase: lpxL.
  Daidzin <=> Daidzein. Daidzin + H2O <=> Daidzein + beta-D-Glucose (R13051, EC 3.2.1.21). Catalysed by beta-glucosidase: KQ246_20150.
  Acyl-[acyl-carrier protein] + Malonyl-[acyl-carrier protein] <=> 3-Oxoacyl-[acyl-carrier protein] + CO2 + Acyl-carrier protein (R02768, EC 2.3.1.179). Catalysed by 3-oxoacyl-[acyl-carrier-protein] synthase II: KQ246_20995.

Other genes on the map:
  ccoN (KQ246_04610): cytochrome-c oxidase, cbb3-type subunit I [K00404; EC 7.1.1.9]
  ccoO (KQ246_04605): cytochrome-c oxidase, cbb3-type subunit II [K00405]
  ccoP (KQ246_04595): cytochrome-c oxidase, cbb3-type subunit III [K00406]
  KQ246_04600: cbb3-type cytochrome c oxidase subunit 3 [K00407]
  petA (KQ246_12130): ubiquinol-cytochrome c reductase iron-sulfur subunit [K00411; EC 7.1.1.8]
  KQ246_12125: cytochrome b N-terminal domain-containing protein [K00412]
  KQ246_12120: cytochrome c1 [K00413]
  cydX (KQ246_08705): cytochrome bd-I oxidase subunit CydX [K00424; EC 7.1.1.7]
  KQ246_13215: fatty acid desaturase [K00507; EC 1.14.19.1]
  atpE (KQ246_14270): F0F1 ATP synthase subunit C [K02110]
  atpA (KQ246_14255): F0F1 ATP synthase subunit alpha [K02111; EC 7.1.2.2, 7.2.2.1]
  atpD (KQ246_14245): F0F1 ATP synthase subunit beta [K02112; EC 7.1.2.2, 7.2.2.1]
  atpH (KQ246_14260): F0F1 ATP synthase subunit delta [K02113]
  atpC (KQ246_14240): F0F1 ATP synthase subunit epsilon [K02114]
  KQ246_13095: cytochrome c oxidase assembly protein [K02258]
  ctaD (KQ246_13100): cytochrome c oxidase subunit I [K02274; EC 7.1.1.9]
  coxB (KQ246_13105): cytochrome c oxidase subunit II [K02275; EC 7.1.1.9]
  KQ246_13090: cytochrome c oxidase subunit 3 [K02276; EC 7.1.1.9]
  cyoC (KQ246_01335): cytochrome o ubiquinol oxidase subunit III [K02299]
  cyoD (KQ246_01340): cytochrome o ubiquinol oxidase subunit IV [K02300]
